Reactions with no subsystem in an organism or community that the file does not name
Subsystem of MegaModel for ASV00175 from 6 GCFs (ModelSEED/ProjectNotebooks), a genome-scale metabolic model of an organism or community that the file does not name. It holds 6 reactions and 5 genes.

- 2-Carboxy-2,5-dihydro-5-oxofuran-2-acetate + H+ => 5-Oxo-4,5-dihydrofuran-2-acetate + CO2 in the cytosol. 4-carboxymuconolactone decarboxylase (EC 4.1.1.44), encoded by Kytococcus_sedentarius_262_KSED__.RAST.CDS.305. MetaNetX MNXR228.
- D-glycerate + ATP => 3-Phospho-D-glycerate + ADP + H+ in the cytosol. ATP:(R)-Glycerate 3-Phosphotransferase Ec:2.7.1.31, encoded by Kytococcus_sedentarius_262_KSED__.RAST.CDS.441. MetaNetX MNXR2756.
- Formamidopyrimidine nucleoside triphosphate + H2O => 2,5-Diaminopyrimidine nucleoside triphosphate + Formate + H+ in the cytosol. Formamidopyrimidine Nucleoside Triphosphate 7, 8-8, 9-Dihydrolase (EC 3.5.4.16), encoded by Kytococcus_sedentarius_262_KSED__.RAST.CDS.1621. MetaNetX MNXR85297.
- 0.0030965 Siroheme + 0.0030965 10-Formyltetrahydrofolate + 0.0030965 2-Demethylmenaquinone 8 + 0.0030965 5-Methyltetrahydrofolate + 0.0030965 acyl carrier protein + 0.025011 Peptidoglycan polymer (n subunits) + 0.0030965 Adenosylcobalamin + 0.42793 L-alanine + 0.0030965 S-Adenosyl-L-methionine + 0.2467 L-arginine + 0.20083 L-asparagine + 0.20083 L-aspartate + 40.1102 ATP + 0.0030965 calcium(2+) + 0.0030965 Chloride + 0.010648 cardiolipin (tetraoctadecanoyl, n-C18:0) + 0.010648 cardiolipin (14-methyl-hexadecanoyl, anteiso-C17) + 0.010648 cardiolipin (15-methyl-hexadecanoyl, iso-C17) + 0.0030965 CoA + 0.0030965 Co2+ + 0.084104 CTP + 0.0030965 Cu2+ + 0.076147 L-cysteine + 0.010787 dATP + 0.021249 dCTP + 0.021249 dGTP + DNA replication + 0.010787 dTTP + 0.0030965 FAD + 0.0030965 Fe2+ + 0.0030965 Fe3+ + 0.21909 L-glutamine + 0.21909 L-glutamate + 0.50987 Glycine + 0.001806 glycerol teichoic acid (n=45), linked, unsubstituted + 0.001806 glycerol teichoic acid (n=45), linked, D-ala substituted + 0.001806 glycerol teichoic acid (n=45), linked, glucose substituted + 0.0030965 Reduced glutathione + 0.13541 GTP + 35.5403 H2O + 0.079264 L-histidine + 0.2418 L-isoleucine + 0.0030965 potassium + 0.37539 L-leucine + 0.28544 L-lysine + 0.1278 L-methionine + 0.0030965 magnesium + 0.0030965 Mn2+ + 0.0030965 Menaquinone 8 + 0.0030965 NAD+ + 0.0030965 NADP+ + 0.010648 phosphatidylethanolamine (dioctadecanoyl, n-C18:0) + 0.010648 Phosphatidylethanolamine (14-methyl-hexadecanoyl, anteiso-C17) + 0.010648 Phosphatidylethanolamine (15-methyl-hexadecanoyl, iso-C17) + 0.010648 Phosphatidylglycerol (dioctadecanoyl, n-C18:0) + 0.010648 Phosphatidylglycerol (14-methyl-hexadecanoyl, anteiso-C17) + 0.010648 Phosphatidylglycerol (15-methyl-hexadecanoyl, iso-C17) + 0.15452 L-phenylalanine + 0.0030965 Protoheme + 0.18435 L-proline + Protein biosynthesis + 0.0030965 Putrescine + 0.0030965 Pyridoxal 5-phosphate + 0.0030965 Ubiquinone-8 + 0.0030965 Riboflavin + RNA transcription + 0.17946 L-serine + 0.0030965 sulfate + 0.0030965 Spermidine + 0.001885 minor teichoic acid (acetylgalactosamine glucose phosphate, n=30) + 0.0030965 5,6,7,8-Tetrahydrofolate + 0.0030965 Thiamine diphosphate + 0.21107 L-threonine + 0.047202 L-tryptophan + 0.12068 L-tyrosine + 0.025011 Undecaprenyl diphosphate + 0.090832 UTP + 0.35223 L-valine + 0.0030965 Zinc => 0.025011 Peptidoglycan polymer (n-1 subunits) + 40 ADP + 0.0030965 apoprotein + Produced biomass + 0.0030965 Cobinamide + 0.0030965 5,6-Dimethylbenzimidazole + 40 H+ + 39.9969 phosphate + 0.48459 Diphosphate in the cytosol. bio1, no gene assigned.
- Reduced thioredoxin + thiosulfate(2-) + O-Acetyl-L-homoserine <=> Sulfite + Oxidized thioredoxin + Acetate + H+ + L-homocysteine in the cytosol. O-Acetyl-L-homoserine acetate-lyase (EC 2.5.1.49), encoded by Kytococcus_sedentarius_262_KSED__.RAST.CDS.1612. MetaNetX MNXR93985.
- Peptide-L-methionine + H2O + Oxidized thioredoxin <=> Peptide-L-methionine (R)-S-oxide + Reduced thioredoxin in the cytosol. Peptide-methionine thioredoxin-disulfide S-oxidoreductase, encoded by Kytococcus_sedentarius_262_KSED__.RAST.CDS.1928. MetaNetX MNXR85179.

Genes: Kytococcus_sedentarius_262_KSED__.RAST.CDS.1612, Kytococcus_sedentarius_262_KSED__.RAST.CDS.305, Kytococcus_sedentarius_262_KSED__.RAST.CDS.1928, Kytococcus_sedentarius_262_KSED__.RAST.CDS.441, Kytococcus_sedentarius_262_KSED__.RAST.CDS.1621